D-Glutamine and D-glutamate metabolism in Streptococcus thermophilus JIM 8232
Subsystem of Path2Models BMID000000142727, a genome-scale metabolic model of Streptococcus thermophilus JIM 8232. It holds 6 reactions and 5 genes.
The model assigns no subsystems; reactions are grouped by the KEGG pathway of their KEGG reaction, so a group may be only a fragment of its pathway. Arrows are two-way because the pipeline did not curate directions.

- H(+) + ADP + phosphate + UDP-N-acetylmuramoyl-L-alanyl-D-glutamate(4-) <-> UDP-N-acetylmuramoyl-L-alaninate(3-) + ATP + D-glutamate in the intracellular. UDP-N-acetylmuramoyl-L-alanine:D-glutamate ligase(ADP-forming) (EC 6.3.2.9), encoded by STH8232_0924. KEGG R02783.
- L-glutamate <-> D-glutamate in the intracellular. glutamate racemase (EC 5.1.1.3), encoded by STH8232_0349. KEGG R00260.
- H(+) + UDP-N-acetylmuramoyl-L-alaninate(3-) + ADP + phosphate <-> ATP + L-alanine zwitterion + UDP-N-acetyl-alpha-D-muramate in the intracellular. UDP-N-acetylmuramate:L-alanine ligase (ADP-forming) (EC 6.3.2.8), encoded by STH8232_0332. KEGG R03193.
- H2O + L-glutamine zwitterion <-> NH4(+) + L-glutamate in the intracellular. L-Glutamine amidohydrolase (EC 1.4.1.13, 1.4.7.1, 3.5.1.2, 3.5.1.38, 4.3.3.6, 6.3.5.4, 6.3.5.5), encoded by STH8232_2045. KEGG R00256.
- H2O + NADP(+) + L-glutamate <-> H(+) + NH4(+) + 2-oxoglutarate + NADPH in the intracellular. L-Glutamate:NADP+ oxidoreductase (deaminating) (EC 1.4.1.13, 1.4.1.2, 1.4.1.3, 1.4.1.4), encoded by STH8232_0534. KEGG R00248.
- H2O + NAD(+) + L-glutamate <-> H(+) + NADH(2-) + NH4(+) + 2-oxoglutarate in the intracellular. L-glutamate:NAD+ oxidoreductase (deaminating) (EC 1.4.1.2, 1.4.1.3, 1.4.1.4), encoded by STH8232_0534. KEGG R00243.

Genes: STH8232_0534, STH8232_0332, STH8232_0924, STH8232_0349, STH8232_2045